EMBL GEMs Neisseria shayeganii 871: Membrane Lipid Metabolism
Organism: Neisseria shayeganii 871
49 reactions and 25 genes.
The model file names no subsystems; reactions are grouped by the subsystem or pathway that their identifiers have in BiGG, VMH, KEGG or MetaCyc, so a group may be only a fragment of its pathway.

1. Acetyl-CoA C-acyltransferase (decanoyl-CoA) (r), EC 2.3.1.9
   3-Oxododecanoyl-CoA + CoA -> Acetyl-CoA + Decanoyl-CoA (n-C10:0CoA)  (cytosol)
   Genes: WP_009119952.1

2. Acetyl-CoA C-acetyltransferase, EC 2.3.1.9
   2 Acetyl-CoA <-> Acetoacetyl-CoA + CoA  (cytosol)
   Genes: WP_009118079.1 or WP_009119952.1

3. 3-hydroxyacyl-CoA dehydrogenase (acetoacetyl-CoA), EC 1.1.1.35
   Acetoacetyl-CoA + H+ + NADH <-> (S)-3-Hydroxybutanoyl-CoA + NAD+  (cytosol)
   Genes: WP_009119946.1

4. 3-hydroxyacyl-CoA dehydratase (3-hydroxybutanoyl-CoA), EC 4.2.1.55
   (S)-3-Hydroxybutanoyl-CoA <-> Crotonoyl-CoA + H2O  (cytosol)
   Genes: WP_009118872.1 or WP_009119946.1

5. Acyl-CoA dehydrogenase (butanoyl-CoA), EC 1.3.99.3
   Butanoyl-CoA + FAD <-> Crotonoyl-CoA + FADH2  (cytosol)
   Genes: WP_009117818.1 or WP_009118250.1 or WP_009119942.1

6. Acetyl-CoA C-acyltransferase (butanoyl-CoA) (r), EC 2.3.1.9
   Acetyl-CoA + Butanoyl-CoA <-> 3-Oxohexanoyl-CoA + CoA  (cytosol)
   Genes: WP_009118079.1 or WP_009119952.1

7. 3-hydroxyacyl-CoA dehydrogenase (3-oxohexanoyl-CoA), EC 1.1.1.35
   3-Oxohexanoyl-CoA + H+ + NADH <-> (S)-3-Hydroxyhexanoyl-CoA + NAD+  (cytosol)
   Genes: WP_009119946.1

8. 3-hydroxyacyl-CoA dehydratase (3-hydroxyhexanoyl-CoA), EC 4.2.1.74
   (S)-3-Hydroxyhexanoyl-CoA <-> H2O + Trans-Hex-2-enoyl-CoA  (cytosol)
   Genes: WP_009118872.1 or WP_009119946.1

9. Acyl-CoA dehydrogenase (hexanoyl-CoA), EC 1.3.99.3
   FAD + Hexanoyl-CoA (n-C6:0CoA) <-> FADH2 + Trans-Hex-2-enoyl-CoA  (cytosol)
   Genes: WP_009117818.1 or WP_009118250.1 or WP_009119942.1

10. Acetyl-CoA C-acyltransferase (hexanoyl-CoA) (r), EC 2.3.1.9
   Acetyl-CoA + Hexanoyl-CoA (n-C6:0CoA) <-> 3-Oxooctanoyl-CoA + CoA  (cytosol)
   Genes: WP_009119952.1

11. 3-hydroxyacyl-CoA dehydrogenase (3-oxooctanoyl-CoA), EC 1.1.1.35
   3-Oxooctanoyl-CoA + H+ + NADH <-> (S)-3-Hydroxyoctanoyl-CoA + NAD+  (cytosol)
   Genes: WP_009119946.1

12. 3-hydroxyacyl-CoA dehydratase (3-hydroxyoctanoyl-CoA), EC 4.2.1.74
   (S)-3-Hydroxyoctanoyl-CoA <-> H2O + Trans-Oct-2-enoyl-CoA  (cytosol)
   Genes: WP_009118872.1 or WP_009119946.1

13. Acyl-CoA dehydrogenase (octanoyl-CoA), EC 1.3.99.3
   FAD + Octanoyl-CoA (n-C8:0CoA) <-> FADH2 + Trans-Oct-2-enoyl-CoA  (cytosol)
   Genes: WP_009118250.1 or WP_009119942.1

14. Acetyl-CoA C-acyltransferase (octanoyl-CoA) (r), EC 2.3.1.9
   Acetyl-CoA + Octanoyl-CoA (n-C8:0CoA) <-> 3-Oxodecanoyl-CoA + CoA  (cytosol)
   Genes: WP_009119952.1

15. 3-hydroxyacyl-CoA dehydrogenase (3-oxodecanoyl-CoA), EC 1.1.1.35
   3-Oxodecanoyl-CoA + H+ + NADH <-> (S)-3-Hydroxydecanoyl-CoA + NAD+  (cytosol)
   Genes: WP_009119946.1

16. 3-hydroxyacyl-CoA dehydratase (3-hydroxydecanoyl-CoA), EC 4.2.1.74
   (S)-3-Hydroxydecanoyl-CoA <-> Trans-Dec-2-enoyl-CoA + H2O  (cytosol)
   Genes: WP_009118872.1 or WP_009119946.1

17. Acyl-CoA dehydrogenase (decanoyl-CoA), EC 1.3.99.3
   Decanoyl-CoA (n-C10:0CoA) + FAD <-> Trans-Dec-2-enoyl-CoA + FADH2  (cytosol)
   Genes: WP_009118250.1 or WP_009119942.1

18. Acetyl-CoA C-acyltransferase (dodecanoyl-CoA) (r), EC 2.3.1.9
   Acetyl-CoA + Dodecanoyl-CoA (n-C12:0CoA) <-> 3-Oxotetradecanoyl-CoA + CoA  (cytosol)
   Genes: WP_009119952.1

19. 3-hydroxyacyl-CoA dehydrogenase (3-oxotetradecanoyl-CoA), EC 1.1.1.35
   3-Oxotetradecanoyl-CoA + H+ + NADH <-> (S)-3-Hydroxytetradecanoyl-CoA + NAD+  (cytosol)
   Genes: WP_009119946.1

20. 3-hydroxyacyl-CoA dehydratase (3-hydroxytetradecanoyl-CoA), EC 4.2.1.74
   (S)-3-Hydroxytetradecanoyl-CoA <-> H2O + Trans-Tetradec-2-enoyl-CoA  (cytosol)
   Genes: WP_009118872.1 or WP_009119946.1

21. Acyl-CoA dehydrogenase (tetradecanoyl-CoA), EC 1.3.99.3
   FAD + Tetradecanoyl-CoA (n-C14:0CoA) <-> FADH2 + Trans-Tetradec-2-enoyl-CoA  (cytosol)
   Genes: WP_009118250.1 or WP_009119942.1

22. 3-cis-2-trans-enoyl-CoA isomerase, EC 5.3.3.8
   Tetradecenoyl-CoA (n-C14:1CoA) <-> Trans-Tetradec-2-enoyl-CoA  (cytosol)
   Genes: WP_009118872.1

23. Acetyl-CoA C-acyltransferase (tetradecanoyl-CoA) (r), EC 2.3.1.9
   Acetyl-CoA + Tetradecanoyl-CoA (n-C14:0CoA) <-> 3-Oxohexadecanoyl-CoA + CoA  (cytosol)
   Genes: WP_009119952.1

24. 3-hydroxyacyl-CoA dehydrogenase (3-oxohexadecanoyl-CoA), EC 1.1.1.35
   3-Oxohexadecanoyl-CoA + H+ + NADH <-> (S)-3-Hydroxyhexadecanoyl-CoA + NAD+  (cytosol)
   Genes: WP_009119946.1

25. 3-hydroxyacyl-CoA dehydratase (3-hydroxyhexadecanoyl-CoA), EC 4.2.1.74
   (S)-3-Hydroxyhexadecanoyl-CoA <-> H2O + Trans-Hexadec-2-enoyl-CoA  (cytosol)
   Genes: WP_009118872.1 or WP_009119946.1

26. Acyl-CoA dehydrogenase (hexadecanoyl-CoA), EC 1.3.99.3
   FAD + Palmitoyl-CoA (n-C16:0CoA) <-> FADH2 + Trans-Hexadec-2-enoyl-CoA  (cytosol)
   Genes: WP_009118250.1 or WP_009119942.1

27. 3-cis-2-trans-enoyl-CoA isomerase, EC 5.3.3.8
   Hexadecenoyl-CoA (n-C16:1CoA) <-> Trans-Hexadec-2-enoyl-CoA  (cytosol)
   Genes: WP_009118872.1

28. Acetyl-CoA acyltransferase (hexadecanoyl-CoA), (r)
   3-Oxooctadecanoyl-CoA + CoA <-> Acetyl-CoA + Palmitoyl-CoA (n-C16:0CoA)  (cytosol)

29. Acetyl-CoA carboxylase, EC 6.4.1.2
   Acetyl-CoA + ATP + Bicarbonate -> ADP + H+ + Malonyl-CoA + Phosphate  (cytosol)
   Genes: WP_009118041.1 and WP_009118484.1 and WP_009119813.1 and WP_009119815.1

30. Malonyl-CoA-ACP transacylase, EC 2.3.1.86
   Acyl carrier protein + Malonyl-CoA <-> CoA + Malonyl-[acyl-carrier protein]  (cytosol)
   Genes: WP_009118692.1 or (WP_009118692.1 and WP_009119918.1)

31. Fatty acid biosynthesis (n-C12:0)
   Acetoacetyl-ACP + 14 H+ + 4 Malonyl-[acyl-carrier protein] + 10 NADPH -> 4 Acyl carrier protein + 4 CO2 + Dodecanoyl-ACP (n-C12:0ACP) + 5 H2O + 10 NADP+  (cytosol)
   Genes: WP_009118950.1 and WP_009119134.1 and WP_009119919.1 and WP_040660149.1

32. Acetyl-CoA ACP transacylase, EC 2.3.1.86
   Acyl carrier protein + Acetyl-CoA <-> Acetyl-ACP + CoA  (cytosol)
   Genes: WP_009118465.1 or WP_009118744.1 or WP_009118907.1 or WP_009119919.1 or WP_009120076.1 or WP_040660165.1 or (WP_009118907.1 and WP_009119918.1)

33. Beta-ketoacyl-ACP synthase, EC 2.3.1.86
   Acetyl-ACP + H+ + Malonyl-[acyl-carrier protein] -> Acyl carrier protein + Acetoacetyl-ACP + CO2  (cytosol)
   Genes: WP_009118465.1 or WP_009119919.1 or WP_009120076.1 or WP_040660165.1

34. Fatty acid biosynthesis (n-C14:0)
   Acetoacetyl-ACP + 17 H+ + 5 Malonyl-[acyl-carrier protein] + 12 NADPH -> 5 Acyl carrier protein + 5 CO2 + 6 H2O + Myristoyl-ACP (n-C14:0ACP) + 12 NADP+  (cytosol)
   Genes: WP_009118950.1 and WP_009119134.1 and WP_009119919.1 and WP_040660149.1

35. Phosphatidic acid synthase (Ecoli)
   Glycerol 3-phosphate + 0.14 Cis-hexadec-9-enoyl-[acyl-carrier protein] (n-C16:1) + 0.04 Myristoyl-ACP (n-C14:0ACP) + Cis-octadec-11-enoyl-[acyl-carrier protein] (n-C18:1) + 0.72 Palmitoyl-ACP (n-C16:0ACP) + 0.1 Cis-tetradec-7-enoyl-[acyl-carrier protein] (n-C14:1) -> 2 Acyl carrier protein + 0.02 Phosphatidate (E.coli)  (cytosol)

36. CDP-Diacylglycerol synthetase (Ecoli)
   CTP + H+ + 0.02 Phosphatidate (E.coli) <-> Diphosphate + 0.02 CDPdiacylglycerol (E coli)  (cytosol)
   Genes: WP_009120108.1

37. Phosphatidylglycerol synthase (Ecoli)
   Glycerol 3-phosphate + 0.02 CDPdiacylglycerol (E coli) <-> CMP + H+ + 0.02 Phosphatidylglycerophosphate (Ecoli)  (cytosol)
   Genes: WP_009118102.1

38. Phosphatidylglycerol phosphate phosphatase (Ecoli), EC 3.1.3.27
   H2O + 0.02 Phosphatidylglycerophosphate (Ecoli) -> Phosphate + 0.02 Phosphatidylglycerol (Ecoli)  (cytosol)
   Genes: WP_009118082.1

39. Fatty acid biosynthesis (n-C16:0)
   Acetoacetyl-ACP + 20 H+ + 6 Malonyl-[acyl-carrier protein] + 14 NADPH -> 6 Acyl carrier protein + 6 CO2 + 7 H2O + 14 NADP+ + Palmitoyl-ACP (n-C16:0ACP)  (cytosol)
   Genes: WP_009118950.1 and WP_009119134.1 and WP_009119919.1 and WP_040660149.1

40. 3-hydroxy-myristoyl-ACP synthesis
   Dodecanoyl-ACP (n-C12:0ACP) + 2 H+ + Malonyl-[acyl-carrier protein] + NADPH -> (R)-3-Hydroxytetradecanoyl-[acyl-carrier protein] + Acyl carrier protein + CO2 + NADP+  (cytosol)
   Genes: WP_009119919.1 and WP_040660149.1

41. Beta-ketoacyl-ACP synthase (2), EC 2.3.1.180
   Acetyl-CoA + H+ + Malonyl-[acyl-carrier protein] -> Acetoacetyl-ACP + CO2 + CoA  (cytosol)
   Genes: WP_009118465.1 or WP_009118744.1 or WP_009118907.1 or WP_009119919.1 or WP_009120076.1 or WP_040660165.1

42. Malonyl-ACP decarboxylase, EC 4.1.1.87
   H+ + Malonyl-[acyl-carrier protein] -> Acetyl-ACP + CO2  (cytosol)
   Genes: WP_009118465.1 or WP_009119919.1 or WP_009120076.1 or WP_040660165.1

43. Acyl-CoA dehydrogenase (dodecanoyl-CoA), EC 1.3.99.3
   Dodecanoyl-CoA (n-C12:0CoA) + FAD -> Trans-Dodec-2-enoyl-CoA + FADH2  (cytosol)
   Genes: WP_009118250.1 or WP_009119942.1

44. 3-hydroxyacyl-CoA dehydratase (3-hydroxydodecanoyl-CoA), EC 4.2.1.74
   (S)-3-Hydroxydodecanoyl-CoA <-> Trans-Dodec-2-enoyl-CoA + H2O  (cytosol)
   Genes: WP_009118872.1 or WP_009119946.1

45. Acyl-CoA dehydrogenase (octadecanoyl-CoA)
   FAD + Stearoyl-CoA (n-C18:0CoA) <-> FADH2 + Trans-Octadec-2-enoyl-CoA  (cytosol)
   Genes: WP_009118250.1 or WP_009119942.1

46. 3-cis-2-trans-enoyl-CoA isomerase, EC 5.3.3.8
   Octadecenoyl-CoA (n-C18:1CoA) <-> Trans-Octadec-2-enoyl-CoA  (cytosol)
   Genes: WP_009118872.1

47. 3-hydroxyacyl-CoA dehydratase (3-hydroxyoctadecanoyl-CoA), EC 4.2.1.134
   (S)-3-Hydroxyoctadecanoyl-CoA <-> H2O + Trans-Octadec-2-enoyl-CoA  (cytosol)
   Genes: WP_009118872.1

48. 3-hydroxyacyl-CoA dehydrogenase (3-oxododecanoyl-CoA), EC 1.1.1.35
   3-Oxododecanoyl-CoA + H+ + NADH <-> (S)-3-Hydroxydodecanoyl-CoA + NAD+  (cytosol)
   Genes: WP_009119946.1

49. 3-hydroxyacyl-CoA dehydrogenase (3-oxooctadecanoyl-CoA), peroxisomal, EC 1.1.1.35
   3-Oxooctadecanoyl-CoA + H+ + NADH <-> (S)-3-Hydroxyoctadecanoyl-CoA + NAD+  (cytosol)